# Carbon fixation in photosynthetic organisms - Actinomyces sp. oral taxon 414
KEGG pathway acq00710
Organism: Actinomyces sp. oral taxon 414 (Prokaryotes > Bacteria > Actinomycetota > Actinomyces)
The steps and any description are KEGG's general ones. This genome's genes are matched to them by orthology.
Class: Metabolism > Energy metabolism

Reductive pentose phosphate cycle (Calvin cycle) (module M00165, partly present):
1. CO2 + D-Ribulose 1,5-bisphosphate => 3-Phospho-D-glycerate. Reaction R00024. No gene is listed for this step.
2. 3-Phospho-D-glycerate => 3-Phospho-D-glyceroyl phosphate. ATP + 3-Phospho-D-glycerate <=> ADP + 3-Phospho-D-glyceroyl phosphate (R01512, EC 2.7.2.3). Catalysed by phosphoglycerate kinase: pgk (AM609_06040).
3. 3-Phospho-D-glyceroyl phosphate => D-Glyceraldehyde 3-phosphate. D-Glyceraldehyde 3-phosphate + Orthophosphate + NAD+ <=> 3-Phospho-D-glyceroyl phosphate + NADH + H+ (R01061, EC 1.2.1.12). Catalysed by glyceraldehyde 3-phosphate dehydrogenase (phosphorylating): AM609_06035.
4. D-Glyceraldehyde 3-phosphate <=> Glycerone phosphate (R01015, EC 5.3.1.1). Catalysed by triosephosphate isomerase (TIM): AM609_06045.
5. D-Glyceraldehyde 3-phosphate + Glycerone phosphate => D-Fructose 1,6-bisphosphate. D-Fructose 1,6-bisphosphate <=> Glycerone phosphate + D-Glyceraldehyde 3-phosphate (R01068, EC 4.1.2.13). Catalysed by fructose-bisphosphate aldolase, class I: AM609_13245; fructose-bisphosphate aldolase, class II: AM609_00940, AM609_12290.
6. D-Fructose 1,6-bisphosphate => D-Fructose 6-phosphate. Reaction R00762. No gene is listed for this step.
7. D-Fructose 6-phosphate + D-Glyceraldehyde 3-phosphate <=> D-Erythrose 4-phosphate + D-Xylulose 5-phosphate (R01067, EC 2.2.1.1). Catalysed by transketolase: AM609_01590.
8. D-Erythrose 4-phosphate + Glycerone phosphate => Sedoheptulose 1,7-bisphosphate. Sedoheptulose 1,7-bisphosphate <=> Glycerone phosphate + D-Erythrose 4-phosphate (R01829, EC 4.1.2.13). Catalysed by fructose-bisphosphate aldolase, class I: AM609_13245; fructose-bisphosphate aldolase, class II: AM609_00940, AM609_12290.
9. From the product of step 7: D-Erythrose 4-phosphate + D-Fructose 6-phosphate => Sedoheptulose 7-phosphate + D-Glyceraldehyde 3-phosphate. Reaction R08575. No gene is listed for this step.
10. From the product of step 8: Sedoheptulose 1,7-bisphosphate => Sedoheptulose 7-phosphate. Reaction R01845. No gene is listed for this step.
11. Sedoheptulose 7-phosphate + D-Glyceraldehyde 3-phosphate <=> D-Ribose 5-phosphate + D-Xylulose 5-phosphate (R01641, EC 2.2.1.1). Catalysed by transketolase: AM609_01590.
12. D-Ribose 5-phosphate <=> D-Ribulose 5-phosphate (R01056, EC 5.3.1.6). Catalysed by ribose 5-phosphate isomerase B: AM609_03205, AM609_10910.
13. From the product of step 11: D-Xylulose 5-phosphate => D-Ribulose 5-phosphate. D-Ribulose 5-phosphate <=> D-Xylulose 5-phosphate (R01529, EC 5.1.3.1). Catalysed by ribulose-phosphate 3-epimerase: AM609_06825.
14. D-Ribulose 5-phosphate => D-Ribulose 1,5-bisphosphate. Reaction R01523. No gene is listed for this step.

Further reactions:
- Oxaloacetate => (S)-Malate. (S)-Malate + NAD+ <=> Oxaloacetate + NADH + H+ (R00342, EC 1.1.1.37). Catalysed by malate dehydrogenase: AM609_09175.
- Pyruvate => Phosphoenolpyruvate. ATP + Pyruvate + Orthophosphate <=> AMP + Phosphoenolpyruvate + Diphosphate (R00206, EC 2.7.9.1). Catalysed by pyruvate, orthophosphate dikinase: AM609_11670.
